molybdenum cofactor biosynthesis in Atopobium sp. UBA1382
Subsystem of 1946064.0 (lanl/friendlyNets), a genome-scale metabolic model of Atopobium sp. UBA1382. It holds 3 reactions and 3 genes.
The model file names no subsystems; reactions are grouped by the subsystem or pathway that their identifiers have in BiGG, VMH, KEGG or MetaCyc, so a group may be only a fragment of its pathway.

reaction | equation | compartment | EC | gene rule | PMID
rxn45425_c0 | A(H2) + S-Adenosyl-L-methionine + GTP ⇌ 5'-Deoxyadenosine + an oxidized electron carrier + (8S)-3',8-cyclo-7,8-dihydroguanosine 5'-triphosphate + L-Methionine + H+ | cytosol | 4.1.99.22 | QUC04321.1 | -
ATP:molybdopterin adenylyltransferase | Molybdopterin + ATP ⇌ PPi + 5'-O-{[({[(5aR,8R,9aR)-2-amino-4-oxo-6-sulfanyl-7-sulfido-3,5,5a,8,9a,10-hexahydro-4H-pyrano[3,2-g]pteridin-8-yl]methoxy}phosphinato)oxy]phosphinato}adenosine | cytosol | 2.7.7.75 | QUC04323.1 | -
adenylyl-molybdopterin:molybdate molybdate transferase (AMP-forming) | Molybdate + 5'-O-{[({[(5aR,8R,9aR)-2-amino-4-oxo-6-sulfanyl-7-sulfido-3,5,5a,8,9a,10-hexahydro-4H-pyrano[3,2-g]pteridin-8-yl]methoxy}phosphinato)oxy]phosphinato}adenosine + H+ → Mo-molybdopterin + H2O + AMP | cytosol | 2.10.1.1 | QUC04322.1 | -